KBase model GCF_001314945.1: Glyoxylate and dicarboxylate metabolism
Organism: Apilactobacillus kunkeei
6 reactions and 3 genes.
The model file names no subsystems; reactions are grouped by the subsystem or pathway that their identifiers have in BiGG, VMH, KEGG or MetaCyc, so a group may be only a fragment of its pathway.

- NAD + Glycerate ⇌ NADH + H+ + Tartronate semialdehyde in the cytosol. (R)-Glycerate:NAD+ oxidoreductase (EC 1.1.1.60), encoded by APS55_RS04545. KEGG R01745.
- NADP + Glycerate ⇌ NADPH + H+ + Tartronate semialdehyde in the cytosol. (R)-Glycerate:NADP+ oxidoreductase (EC 1.1.1.60), encoded by APS55_RS04545. KEGG R01747.
- NADP + Glycolate ⇌ NADPH + Glyoxalate + H+ in the cytosol. Glycolate:NADP+ oxidoreductase (EC 1.1.1.26, 1.1.1.79), encoded by APS55_RS04220. KEGG R00465.
- NAD + Glycolate ⇌ NADH + Glyoxalate + H+ in the cytosol. Glycolate:NAD+ oxidoreductase (EC 1.1.1.26, 1.1.1.29, 1.1.99.14), encoded by APS55_RS04220. KEGG R00717.
- 2 H2O2 → 2 H2O + O2 in the cytosol. hydrogen-peroxide:hydrogen-peroxide oxidoreductase (EC 1.11.1.21, 1.11.1.6), encoded by APS55_RS03365. KEGG R00009.
- CO2 + Glycolaldehyde → H+ + Hydroxypyruvate in the cytosol. hydroxypyruvate carboxy-lyase (glycolaldehyde-forming) (EC 4.1.1.40), no gene assigned. KEGG R01393.

Genes: APS55_RS04545, APS55_RS04220, APS55_RS03365